A KEGG organism pathway
Organism: Cutibacterium acnes KPA171202 (Prokaryotes > Bacteria > Actinomycetota > Cutibacterium)
Projected from a reference pathway through KEGG orthologs, so not all of it need apply to this organism.

## Genes
* PPA1207: 20S proteasome alpha-subunit [K03432; EC 3.4.25.1]
* PPA1206: 20S proteasome beta-subunit precursor [K03433; EC 3.4.25.1]

The pathway described above: Proteasome - Cutibacterium acnes KPA171202
KEGG pathway pac03050
Class: Genetic Information Processing > Folding, sorting and degradation
